Cysteine Metabolism in Corynebacterium accolens ATCC 49725
Subsystem of EMBL GEMs Corynebacterium accolens ATCC 49725, a genome-scale metabolic model of Corynebacterium accolens ATCC 49725. It holds 7 reactions and 10 genes.
The model file names no subsystems; reactions are grouped by the subsystem or pathway that their identifiers have in BiGG, VMH, KEGG or MetaCyc, so a group may be only a fragment of its pathway.

- Cys-Gly + H2O -> L-Cysteine + Glycine in the cytosol. Alanyl aminopeptidase (cys-gly) (EC 3.4.13.18), encoded by pepN [WP_005277873_1] or CACC_RS08210 [WP_005278336_1].
- ATP + GTP + H2O + Sulfate -> Adenosine 5'-phosphosulfate + GDP + Phosphate + Diphosphate in the cytosol. Sulfate adenyltransferase (EC 2.7.7.4), encoded by tuf [WP_005276884_1] or (cysD [WP_005279369_1] and CACC_RS10525 [WP_005279370_1]).
- Adenosine 5'-phosphosulfate + ATP -> ADP + H+ + 3'-Phosphoadenylyl sulfate in the cytosol. Adenylyl-sulfate kinase (EC 2.7.1.25), encoded by cysD [WP_005279369_1] and CACC_RS10525 [WP_005279370_1].
- 3'-Phosphoadenylyl sulfate + Reduced thioredoxin -> 2 H+ + Adenosine 3',5'-bisphosphate + Sulfite + Oxidized thioredoxin in the cytosol. Phosphoadenylyl-sulfate reductase (thioredoxin) (EC 1.8.4.8), encoded by trxA [WP_005275969_1] or CACC_RS10535 [WP_005279367_1].
- H2O + Adenosine 3',5'-bisphosphate -> AMP + Phosphate in the cytosol. 3',5'-bisphosphate nucleotidase (EC 3.1.3.7), encoded by WP_005279884.1.
- Acetyl-CoA + L-Serine <-> O-Acetyl-L-serine + CoA in the cytosol. Serine O-acetyltransferase (EC 2.3.1.30), encoded by epsC [WP_005279637_1].
- O-Acetyl-L-serine + Hydrogen sulfide -> Acetate + L-Cysteine + H+ in the cytosol. Cysteine synthase (EC 2.5.1.65), encoded by cysK [WP_005279639_1].